EMBL GEMs Alloprevotella tannerae ATCC 51259: Transport
Organism: Alloprevotella tannerae ATCC 51259
52 reactions and 15 genes.
The model file names no subsystems; reactions are grouped by the subsystem or pathway that their identifiers have in BiGG, VMH, KEGG or MetaCyc, so a group may be only a fragment of its pathway.

reaction | equation | compartment | EC | gene rule | PMID
3AMPt6: 3  AMP transport inout via proton symport | 3'-AMP [extracellular space] + H+ [extracellular space] ⇌ H+ [cytosol] + 3'-AMP [cytosol] | several | - | - | -
3CMPt6: 3  CMP transport in via proton symport | 3'-cmp [extracellular space] + H+ [extracellular space] ⇌ H+ [cytosol] + 3'-cmp [cytosol] | several | - | - | -
3GMPt6: Guanosine 3  phsophate transport inout via proton symport | 3'-GMP [extracellular space] + H+ [extracellular space] ⇌ H+ [cytosol] + 3'-GMP [cytosol] | several | - | - | -
3UMPt6: 3  UMP transport in via proton symport | 3'-UMP [extracellular space] + H+ [extracellular space] ⇌ H+ [cytosol] + 3'-UMP [cytosol] | several | - | - | -
ABZtex: 4 aminobenzoate extracellular to cytosol | 4-Aminobenzoate [extracellular space] ⇌ 4-Aminobenzoate [cytosol] | several | - | - | -
ADNt2: Adenosine transport in via proton symport | Adenosine [extracellular space] + H+ [extracellular space] → Adenosine [cytosol] + H+ [cytosol] | several | - | GCWU000325_RS03055 | -
ASNt2r: L asparagine reversible transport via proton symport | L-Asparagine [extracellular space] + H+ [extracellular space] ⇌ L-Asparagine [cytosol] + H+ [cytosol] | several | - | - | -
CD2abc1: Cadmium transport out via ABC system | ATP [cytosol] + Cadmium [cytosol] + H2O [cytosol] → ADP [cytosol] + H+ [cytosol] + Phosphate [cytosol] + Cadmium [extracellular space] | several | 3.6.3.46 | WP_006254935.1 | -
CRO4t3: Chromate transport out via proton antiport | H+ [extracellular space] + Chromate [cytosol] → H+ [cytosol] + Chromate [extracellular space] | several | - | GCWU000325_RS03710 | -
Cut1: Copper export via ATPase | ATP [cytosol] + Cu2+ [cytosol] + H2O [cytosol] → ADP [cytosol] + H+ [cytosol] + Phosphate [cytosol] + Cu2+ [extracellular space] | several | 3.6.3.4 | GCWU000325_RS03215 | -
CYSGLYt2ir: Cys Gly transport in via symport | Cys-Gly [extracellular space] + H+ [extracellular space] → Cys-Gly [cytosol] + H+ [cytosol] | several | - | - | -
CYSTabc: L cystine transport via ABC system | ATP [cytosol] + H2O [cytosol] + L-Cystathionine [extracellular space] → ADP [cytosol] + L-Cystathionine [cytosol] + H+ [cytosol] + Phosphate [cytosol] | several | - | - | -
CYTDt2: Cytidine transport in via proton symport | Cytidine [extracellular space] + H+ [extracellular space] → Cytidine [cytosol] + H+ [cytosol] | several | - | GCWU000325_RS03055 | -
DDCAt2pp: Dodecanoate transport via proton symport | Dodecanoate (n-C12:0) [periplasm] + H+ [periplasm] → Dodecanoate (n-C12:0) [cytosol] + H+ [cytosol] | several | - | - | -
DHAt: Dihydroxyacetone transport via facilitated diffusion | Dihydroxyacetone [extracellular space] ⇌ Dihydroxyacetone [cytosol] | several | - | - | -
DSERt2: D-serine transport via proton symport | H+ [extracellular space] + D-Serine [extracellular space] ⇌ H+ [cytosol] + D-Serine [cytosol] | several | - | - | -
FE2abc: Iron (II) transport via ABC system | ATP [cytosol] + H2O [cytosol] + Fe2+ [extracellular space] → ADP [cytosol] + Fe2+ [cytosol] + H+ [cytosol] + Phosphate [cytosol] | several | - | feoB or era | -
FOLt: Folate transport via proton simport | H+ [extracellular space] + Folate [extracellular space] ⇌ H+ [cytosol] + Folate [cytosol] | several | - | - | -
GALt2: D galactose transport in via proton symport | D-Galactose [extracellular space] + H+ [extracellular space] → D-Galactose [cytosol] + H+ [cytosol] | several | - | GCWU000325_RS09315 | -
GALTpts: Galactitol transport via PEP:Pyr PTS | Phosphoenolpyruvate [cytosol] + Galactitol [extracellular space] → Galactitol 1-phosphate [cytosol] + Pyruvate [cytosol] | several | - | - | -
GLYC3Pt6: Glycerol-3-phosphate : phosphate antiporter | Phosphate [cytosol] + Glycerol 3-phosphate [extracellular space] → Glycerol 3-phosphate [cytosol] + Phosphate [extracellular space] | several | - | - | -
HDCAt2pp: Hexadecanoate transport via proton symport | H+ [periplasm] + Hexadecanoate (n-C16:0) [periplasm] → H+ [cytosol] + Hexadecanoate (n-C16:0) [cytosol] | several | - | WP_006254595.1 | -
HISt2r: L histidine reversible transport via proton symport | H+ [extracellular space] + L-Histidine [extracellular space] ⇌ H+ [cytosol] + L-Histidine [cytosol] | several | - | - | -
INSt2: Inosine transport in via proton symport | H+ [extracellular space] + Inosine [extracellular space] → H+ [cytosol] + Inosine [cytosol] | several | - | GCWU000325_RS03055 | -
INSTt2: Inositol transport in via proton symport | H+ [extracellular space] + Myo-Inositol [extracellular space] ⇌ H+ [cytosol] + Myo-Inositol [cytosol] | several | - | - | -
ISTNTabc: Isethionate transport via ABC system | ATP [cytosol] + H2O [cytosol] + Isethionate [extracellular space] → ADP [cytosol] + H+ [cytosol] + Phosphate [cytosol] + Isethionate [cytosol] | several | - | - | -
LEUt4rpp: L-leucine transport in via sodium symport | L-Leucine [periplasm] + Sodium [periplasm] ⇌ L-Leucine [cytosol] + Sodium [cytosol] | several | - | - | -
MALTabc: Maltose transport via ABC system | ATP [cytosol] + H2O [cytosol] + Maltose [extracellular space] → ADP [cytosol] + H+ [cytosol] + Maltose [cytosol] + Phosphate [cytosol] | several | 3.6.3.19 | - | -
MAN1Pt6: MAN1P transport inout via proton symport | H+ [extracellular space] + D-Mannose 1-phosphate [extracellular space] ⇌ H+ [cytosol] + D-Mannose 1-phosphate [cytosol] | several | - | - | -
METSRabc: L methionine R oxide transport via ABC system | ATP [cytosol] + H2O [cytosol] + L methionine R oxide [extracellular space] → ADP [cytosol] + H+ [cytosol] + Phosphate [cytosol] + L methionine R oxide [cytosol] | several | - | - | -
MG2abc: Magnesium transport via ABC system | ATP [cytosol] + H2O [cytosol] + Magnesium [extracellular space] → ADP [cytosol] + H+ [cytosol] + Magnesium [cytosol] + Phosphate [cytosol] | several | 3.6.3.2 | GCWU000325_RS02075 | -
MNabc: Manganese transport via ABC system | ATP [cytosol] + H2O [cytosol] + Mn2+ [extracellular space] → ADP [cytosol] + H+ [cytosol] + Mn2+ [cytosol] + Phosphate [cytosol] | several | 3.6.3.35 | GCWU000325_RS02625 and GCWU000325_RS08300 and WP_050756633.1 | -
MNt2: Manganese transport in via proton symport | H+ [extracellular space] + Mn2+ [extracellular space] → H+ [cytosol] + Mn2+ [cytosol] | several | - | GCWU000325_RS00330 | -
NIabc: Nickel transport via ABC system | ATP [cytosol] + H2O [cytosol] + Nickel [extracellular space] → ADP [cytosol] + H+ [cytosol] + Nickel [cytosol] + Phosphate [cytosol] | several | 3.6.3.24 | - | -
OAO5t3pp: O-antigen unit (O5) translocase | H+ [periplasm] + Undecaprenyl diphosphate galactose-rhamnose-mannose-abequose-acetyl [cytosol] → H+ [cytosol] + Undecaprenyl diphosphate galactose-rhamnose-mannose-abequose-acetyl [periplasm] | several | - | - | -
OAO5t3ex: O-antigen unit (O5) translocase | Undecaprenyl diphosphate galactose-rhamnose-mannose-abequose-acetyl [periplasm] → Undecaprenyl diphosphate galactose-rhamnose-mannose-abequose-acetyl [extracellular space] | several | - | - | -
PACt2r | H+ [extracellular space] + Phenylacetic acid [extracellular space] ⇌ H+ [cytosol] + Phenylacetic acid [cytosol] | several | - | - | -
PDIMAT: Pdima translocase | Phthiocerol dimycocerosate A (Mtb) [cytosol] → Phthiocerol dimycocerosate A (Mtb) [extracellular space] | several | - | - | -
PHEt2r: L phenylalanine reversible transport via proton symport | H+ [extracellular space] + L-Phenylalanine [extracellular space] ⇌ H+ [cytosol] + L-Phenylalanine [cytosol] | several | - | - | -
PPANA: Inorganic diphosphatase (sodium translocation) | H2O [cytosol] + Sodium [cytosol] + Diphosphate [cytosol] → H+ [cytosol] + 2 Phosphate [cytosol] + Sodium [extracellular space] | several | - | GCWU000325_RS01985 | -
PSER_Lt6: O Phospho L serine transport in via proton symport | H+ [extracellular space] + O-Phospho-L-serine [extracellular space] ⇌ H+ [cytosol] + O-Phospho-L-serine [cytosol] | several | - | - | -
SO4t2: Sulfate transport in via proton symport | H+ [extracellular space] + Sulfate [extracellular space] → H+ [cytosol] + Sulfate [cytosol] | several | - | GCWU000325_RS10640 | -
St: Sulfur diffusion | Sulfur [extracellular space] ⇌ Sulfur [cytosol] | several | - | none (spontaneous) | -
THMDt2: Thymidine transport in via proton symport | H+ [extracellular space] + Thymidine [extracellular space] → H+ [cytosol] + Thymidine [cytosol] | several | - | GCWU000325_RS03055 | -
THMt6: Thymine transport inout via proton symport | H+ [extracellular space] + Thymine [extracellular space] ⇌ H+ [cytosol] + Thymine [cytosol] | several | - | - | -
THRt2r: L threonine reversible transport via proton symport | H+ [extracellular space] + L-Threonine [extracellular space] ⇌ H+ [cytosol] + L-Threonine [cytosol] | several | - | - | -
TREpts: Trehalose transport via PEP:Pyr PTS | Phosphoenolpyruvate [cytosol] + Trehalose [extracellular space] → Pyruvate [cytosol] + Alpha,alpha'-Trehalose 6-phosphate [cytosol] | several | 2.7.1.69 | - | -
TRPt2r: L tryptophan reversible transport via proton symport | H+ [extracellular space] + L-Tryptophan [extracellular space] ⇌ H+ [cytosol] + L-Tryptophan [cytosol] | several | - | - | -
TTDCAt2: Tetradecanoate transport via proton symport | H+ [extracellular space] + Tetradecanoate (n-C14:0) [extracellular space] → H+ [cytosol] + Tetradecanoate (n-C14:0) [cytosol] | several | - | - | -
TTDCAt2pp: Tetradecanoate transport via proton symport | H+ [periplasm] + Tetradecanoate (n-C14:0) [periplasm] → H+ [cytosol] + Tetradecanoate (n-C14:0) [cytosol] | several | - | - | -
TYRt2r: L tyrosine reversible transport via proton symport | H+ [extracellular space] + L-Tyrosine [extracellular space] ⇌ H+ [cytosol] + L-Tyrosine [cytosol] | several | - | - | -
ZNabc: Zinc transport via ABC system | ATP [cytosol] + H2O [cytosol] + Zinc [extracellular space] → ADP [cytosol] + H+ [cytosol] + Phosphate [cytosol] + Zinc [cytosol] | several | 3.6.3.5 | GCWU000325_RS02625 and GCWU000325_RS08300 and WP_050756633.1 | -